Ubiquinone and other terpenoid-quinone biosynthesis in an organism or community that the file does not name
Subsystem of GCF_964063355.1_Latilactobacillus_curvatus_CIRM-BIA2781_protein_gapfilled_noO2_appliedMedium (Shinzen31/models_gapfilled), a genome-scale metabolic model of an organism or community that the file does not name. It holds 5 reactions.
The model file names no subsystems; reactions are grouped by the subsystem or pathway that their identifiers have in BiGG, VMH, KEGG or MetaCyc, so a group may be only a fragment of its pathway.

1. 6-amino-6-deoxyfutalosine hydrolase, EC 3.2.2.-, 3.2.2.30
   3-{3-[(2R,3S,4R,5R)-5-(6-amino-9H-purin-9-yl)-3,4-dihydroxytetrahydrofuran-2-yl]propanoyl}benzoate + H2O <=> Dehypoxanthine futalosine + Adenine  (cytosol)

2. R08588, EC 1.21.-.-
   Dehypoxanthine futalosine => 2 H+ + Cyclic de-hypoxanthine futalosine  (cytosol)

3. Chorismate hydroxymutase, EC 5.4.4.2, 5.4.99.6
   Chorismate <=> Isochorismate  (cytosol)

4. all-trans-polyprenyl diphosphate:1,4-dihydroxy-2-naphthoate polyprenyltransferase, EC 2.5.1.74
   1-4-Dihydroxy-2-naphthoate + Farnesylfarnesylgeraniol <=> CO2 + PPi + 2dmmq7  (cytosol)

5. (1R,6R)-6-hydroxy-2-succinylcyclohexa-2,4-diene-1-carboxylate hydrolyase (2-succinylbenzoate-forming), EC 4.2.1.113
   SHCHC => H2O + Succinylbenzoate  (cytosol)